One subsystem of SRR9222294.asm1 (Gibbons-Lab/2021_microbiome_course_data), a genome-scale metabolic model of an organism or community that the file does not name: 22 reactions and 1 gene.
The model file names no subsystems; reactions are grouped by the subsystem or pathway that their identifiers have in BiGG, VMH, KEGG or MetaCyc, so a group may be only a fragment of its pathway.

reaction | equation | compartment | EC | gene rule | PMID
3 Hydroxyacyl ACPCoA Transacylase | (R)-3-Hydroxyoctanoyl-[acyl-carrier protein] + CoA ⇌ Acyl carrier protein + (R)-Hydroxyoctanoyl-CoA | cytosol | - | - | -
3 hydroxyacyl Coa dehydratase   3R  3 hydroxyoctanoyl CoA | (R)-Hydroxyoctanoyl-CoA ⇌ H2O + Trans-Oct-2-enoyl-CoA | cytosol | - | - | -
3R  3 Hydroxyacyl CoANADP oxidoreductase | 3-Oxooctanoyl-CoA + H+ + NADPH ⇌ (R)-Hydroxyoctanoyl-CoA + NADP+ | cytosol | 1.1.1.36 | k79_180_23 | -
3R  3 Hydroxyacyl CoANADP oxidoreductase | 3-Oxodecanoyl-CoA + H+ + NADPH ⇌ (R)-Hydroxydecanoyl-CoA + NADP+ | cytosol | 1.1.1.36 | k79_180_23 | -
R  Hydroxyacyl CoANADP oxidoreductase | 3-Oxododecanoyl-CoA + H+ + NADPH ⇌ (R)-3-Hydroxydodecanoyl-CoA + NADP+ | cytosol | - | k79_180_23 | -
R  Hydroxyacyl CoANADP oxidoreductase | 3 oxo 5Z dodedecenyl CoA + H+ + NADPH ⇌ (R)-Hydroxydodecanoyl-5-en-CoA + NADP+ | cytosol | - | k79_180_23 | -
R  Hydroxyacyl CoANADP oxidoreductase | 3 oxo 6Z dodedecenyl CoA + H+ + NADPH ⇌ 3 hydroxy 6Z dodedecenyl CoA + NADP+ | cytosol | - | k79_180_23 | -
3R  3 Hydroxyacyl CoANADP oxidoreductase | 3-Oxotetradecanoyl-CoA + H+ + NADPH ⇌ (R)-3-hydroxytetradecanoyl-coa + NADP+ | cytosol | 1.1.1.36 | k79_180_23 | -
R  Hydroxyacyl CoANADP oxidoreductase | 3 oxo 5Z tetradecenyl CoA + H+ + NADPH ⇌ 3 hydroxy 5Z tetradecenyl CoA + NADP+ | cytosol | - | k79_180_23 | -
R  Hydroxyacyl CoANADP oxidoreductase | 3 oxo 7Z tetradecenyl CoA + H+ + NADPH ⇌ (R)-3-hydroxy-cis-myristol-7-eoyl-CoA + NADP+ | cytosol | - | k79_180_23 | -
R  Hydroxyacyl CoANADP oxidoreductase | 3 oxo 5Z 8Z tetradec dienyl CoA + H+ + NADPH ⇌ 3 hydroxy 5Z 8Z tetradecedienyl CoA + NADP+ | cytosol | - | k79_180_23 | -
3R  3 Hydroxyacyl CoANADP oxidoreductase | 3-Oxohexanoyl-CoA + H+ + NADPH ⇌ (R)-Hydroxyhexanoyl-CoA + NADP+ | cytosol | 1.1.1.36 | k79_180_23 | -
3R  3 Hydroxyacyl CoANADP oxidoreductase | 3 oxoheptanoyl CoA + H+ + NADPH ⇌ 3 Hydroxyheptanoyl CoA + NADP+ | cytosol | - | k79_180_23 | -
3R  3 Hydroxyacyl CoANADP oxidoreductase | 3 Oxononanoyl CoA + H+ + NADPH ⇌ 3 Hydroxynonanoyl CoA + NADP+ | cytosol | - | k79_180_23 | -
R  Hydroxyacyl CoANADP oxidoreductase | 3 Oxophenyldecanoyl CoA + H+ + NADPH ⇌ 3 Hydroxyphenyldecanoyl CoA + NADP+ | cytosol | - | k79_180_23 | -
R  Hydroxyacyl CoANADP oxidoreductase | 3 Oxophenylbutanoyl CoA + H+ + NADPH ⇌ 3 Hydroxyphenylbutanoyl CoA + NADP+ | cytosol | - | k79_180_23 | -
R  Hydroxyacyl CoANADP oxidoreductase | 3 Oxophenylpentanoyl CoA + H+ + NADPH ⇌ 3 Hydroxyphenylpentanoyl CoA + NADP+ | cytosol | - | k79_180_23 | -
R  Hydroxyacyl CoANADP oxidoreductase | 3 Oxophenylhexanoyl CoA + H+ + NADPH ⇌ 3 Hydroxyphenylhexanoyl CoA + NADP+ | cytosol | - | k79_180_23 | -
R  Hydroxyacyl CoANADP oxidoreductase | 3 Oxophenylheptanoyl CoA + H+ + NADPH ⇌ 3 Hydroxyphenylheptanoyl CoA + NADP+ | cytosol | - | k79_180_23 | -
R  Hydroxyacyl CoANADP oxidoreductase | 3 Oxophenyloctanoyl CoA + H+ + NADPH ⇌ 3 Hydroxyphenyloctanoyl CoA + NADP+ | cytosol | - | k79_180_23 | -
R  Hydroxyacyl CoANADP oxidoreductase | 3 Oxophenylnonanoyl CoA + H+ + NADPH ⇌ 3 Hydroxyphenylnonanoyl CoA + NADP+ | cytosol | - | k79_180_23 | -
R  Hydroxyacyl CoANADP oxidoreductase | 3 Oxo 6 acetylthiohexanoyl CoA + H+ + NADPH ⇌ 3 Hydroxy 6 acetylthiohexanoyl CoA + NADP+ | cytosol | - | k79_180_23 | -

Subsystem: PHAs Metabolism